Cardiolipin Biosynthesis CL(a-13:0/a-13:0/i-17:0/i-19:0)[rac] (SMP0408072)

Organism: Mus musculus
Category: Metabolite Pathway / Metabolic

Summary
Cardiolipin (CL) is an important component of the inner mitochondrial membrane where it constitutes about 20% of the total lipid composition. It is essential for the optimal function of numerous enzymes that are involved in mitochondrial energy metabolism (Wikipedia). Cardiolipin biosynthesis occurs mainly in the mitochondria, but there also exists an alternative synthesis route for CDP-diacylglycerol that takes place in the endoplasmic reticulum. This second route may supplement this pathway. All membrane-localized enzymes are coloured dark green in the image. First, dihydroxyacetone phosphate (or glycerone phosphate) from glycolysis is used by the cytosolic enzyme glycerol-3-phosphate dehydrogenase [NAD(+)] to synthesize sn-glycerol 3-phosphate. Second, the mitochondrial outer membrane enzyme glycerol-3-phosphate acyltransferase esterifies an acyl-group to the sn-1 position of sn-glycerol 3-phosphate to form 1-acyl-sn-glycerol 3-phosphate (lysophosphatidic acid or LPA). Third, the enzyme 1-acyl-sn-glycerol-3-phosphate acyltransferase converts LPA into phosphatidic acid (PA or 1,2-diacyl-sn-glycerol 3-phosphate) by esterifying an acyl-group to the sn-2 position of the glycerol backbone. PA is then transferred to the inner mitochondrial membrane to continue cardiolipin synthesis. Fourth, magnesium-dependent phosphatidate cytidylyltransferase catalyzes the conversion of PA into CDP-diacylglycerol. Fifth, CDP-diacylglycerol--glycerol-3-phosphate 3-phosphatidyltransferase synthesizes phosphatidylglycerophosphate (PGP). Sixth, phosphatidylglycerophosphatase and protein-tyrosine phosphatase dephosphorylates PGP to form phosphatidylglycerol (PG). Last, cardiolipin synthase catalyzes the synthesis of cardiolipin by transferring a phosphatidyl group from a second CDP-diacylglycerol to PG. It requires a divalent metal cation cofactor.

Proteins
Glycerol-3-phosphate dehydrogenase [NAD(+)], cytoplasmic (Gpd1, P13707); Glycerol-3-phosphate dehydrogenase [NAD(+)], cytoplasmic (Gpd1, Q5DTS5); 1-Acyl-sn-glycerol-3-phosphate acyltransferase epsilon (Agpat5, Q9D1E8); 1-acyl-sn-glycerol-3-phosphate acyltransferase epsilon (Agpat5, Q8CGN6); Phosphatidate cytidylyltransferase 2 (Cds2, Q99L43); Phosphatidate cytidylyltransferase 2 (Cds2, Q6NSU1); CDP-diacylglycerol--glycerol-3-phosphate 3-phosphatidyltransferase, mitochondrial (Pgs1, Q8BHF7); CDP-diacylglycerol--glycerol-3-phosphate 3-phosphatidyltransferase, mitochondrial (Pgs1, Q8R4R7); Phosphatidylglycerophosphatase and protein-tyrosine phosphatase 1 (Ptpmt1, Q66GT5); Phosphatidylglycerophosphatase and protein-tyrosine phosphatase 1 (Ptpmt1, Q9D622); Glycerol-3-phosphate acyltransferase; Cardiolipin synthase

Genes in the diagram
Gpam, Crls1

Metabolites
Anteisotridecanoyl-CoA; CDP-DG(a-13:0/a-13:0); CDP-DG(i-17:0/i-19:0); Coenzyme A; Cytidine monophosphate; Cytidine triphosphate; Dihydroxyacetone phosphate; Glycerol 3-phosphate; Hydrogen Ion; LysoPA(a-13:0/0:0); NAD; NADH; PA(a-13:0/a-13:0); PG(16:0/16:0); PGP(a-13:0/a-13:0); Phosphate; Pyrophosphate; Water

Reactions among these elements
1. Dihydroxyacetone phosphate + NADH => Glycerol 3-phosphate + NAD; enzyme: Glycerol-3-phosphate dehydrogenase [NAD(+)], cytoplasmic (Gpd1)
2. Anteisotridecanoyl-CoA + Glycerol 3-phosphate => Coenzyme A + LysoPA(a-13:0/0:0); enzyme: Glycerol-3-phosphate acyltransferase
3. LysoPA(a-13:0/0:0) + Anteisotridecanoyl-CoA => PA(a-13:0/a-13:0) + Coenzyme A; enzyme: 1-Acyl-sn-glycerol-3-phosphate acyltransferase epsilon
4. Cytidine triphosphate + PA(a-13:0/a-13:0) => Pyrophosphate + CDP-DG(a-13:0/a-13:0); enzyme: Phosphatidate cytidylyltransferase 2
5. CDP-DG(a-13:0/a-13:0) + Glycerol 3-phosphate => PGP(a-13:0/a-13:0) + Cytidine monophosphate; enzyme: CDP-diacylglycerol--glycerol-3-phosphate 3-phosphatidyltransferase, mitochondrial

References
PMID 3027100, PMID 3755721, PMID 3015943, PMID 1721057, PMID 16682971, PMID 16141072